Lactobacillus parabuchneri strain DSM 15352 (Tjmoutinho/Lactobacillus): Exchange and demand reactions
Organism: Lentilactobacillus parabuchneri
97 reactions.

Boundary reactions, extracellular, both ways: H+; L-methionine R-oxide; Pb; Glycine; L-alanylglycine; ala-L-Thr-L; ala-L-glu-L; Salicin; Cd2+; GLUM; D-Fructose; Glycerol-3-phosphate; H2O; L-Glutamate; Na+; Cu2+; L-Arabinose; D-Mannitol; Cys-Gly; GLCN; NH3; L-Arginine; Ornithine; Maltose; Glycerol; Gly-Met; Phosphate; L-Methionine; Zn2+; ala-L-asp-L; Sucrose; Dulcose; Gly-Phe; D-Serine; L-Serine; Xylose; D-Methionine; N-Acetyl-D-glucosamine; Butyro-betaine; Gly-Cys; Ursin; XAN; Gly-Gln; Allantoin; Riboflavin; Sorbitol; D-Alanine; Galactose; Cytosine; Mg; D-Mannose; Thiamin; L-Lysine; BET; Gly-Tyr; fe3; Mn2+; Co2+; ARSENOBETAINE; L-Methionine S-oxide; 2-Oxoglutarate; Hg2+; Ala-Leu; gly-asp-L; D-Glucose; TRHL; HYXN; crotonobetaine; gly-pro-L; Gly-Leu; BIOT; O2; gly-glu-L; Ala-Gln; Uracil; L-Glutamine; met-L-ala-L; gly-asn-L; K+; Ala-His; CO2; L-Valine; L-Tryptophan; Ca2+; Sulfate; PAN; Folate; dGTP; L-Isoleucine; Cl-; Spermidine; 4-Hydroxybenzoate; ocdca; Nicotinamide ribonucleotide; Menaquinone 7; Heme.
Boundary reactions, cytosol, both ways: Biomass.